Cardiolipin Biosynthesis CL(12:0/i-19:0/a-25:0/a-25:0) (SMP0269138)

Organism: Mus musculus
Category: Metabolite Pathway / Metabolic

Summary
Cardiolipin (CL) is an important component of the inner mitochondrial membrane where it constitutes about 20% of the total lipid composition. It is essential for the optimal function of numerous enzymes that are involved in mitochondrial energy metabolism (Wikipedia). Cardiolipin biosynthesis occurs mainly in the mitochondria, but there also exists an alternative synthesis route for CDP-diacylglycerol that takes place in the endoplasmic reticulum. This second route may supplement this pathway. All membrane-localized enzymes are coloured dark green in the image. First, dihydroxyacetone phosphate (or glycerone phosphate) from glycolysis is used by the cytosolic enzyme glycerol-3-phosphate dehydrogenase [NAD(+)] to synthesize sn-glycerol 3-phosphate. Second, the mitochondrial outer membrane enzyme glycerol-3-phosphate acyltransferase esterifies an acyl-group to the sn-1 position of sn-glycerol 3-phosphate to form 1-acyl-sn-glycerol 3-phosphate (lysophosphatidic acid or LPA). Third, the enzyme 1-acyl-sn-glycerol-3-phosphate acyltransferase converts LPA into phosphatidic acid (PA or 1,2-diacyl-sn-glycerol 3-phosphate) by esterifying an acyl-group to the sn-2 position of the glycerol backbone. PA is then transferred to the inner mitochondrial membrane to continue cardiolipin synthesis. Fourth, magnesium-dependent phosphatidate cytidylyltransferase catalyzes the conversion of PA into CDP-diacylglycerol. Fifth, CDP-diacylglycerol--glycerol-3-phosphate 3-phosphatidyltransferase synthesizes phosphatidylglycerophosphate (PGP). Sixth, phosphatidylglycerophosphatase and protein-tyrosine phosphatase dephosphorylates PGP to form phosphatidylglycerol (PG). Last, cardiolipin synthase catalyzes the synthesis of cardiolipin by transferring a phosphatidyl group from a second CDP-diacylglycerol to PG. It requires a divalent metal cation cofactor.

References
PMID 3027100, PMID 3755721, PMID 3015943, PMID 1721057, PMID 16682971, PMID 16141072